ubiquinol-9 biosynthesis (eukaryotic) in Capsella grandiflora
Subsystem of Capsella_grandiflora_SEED_model (dengxiao01/model_contorl), a genome-scale metabolic model of Capsella grandiflora. It holds 3 reactions and 2 genes.
The model file names no subsystems; reactions are grouped by the subsystem or pathway that their identifiers have in BiGG, VMH, KEGG or MetaCyc, so a group may be only a fragment of its pathway.

1. RXN-9278, EC 1.14.13.-
   NADPH + O2 + H+ + Nonaprenyl-4-hydroxybenzoate => H2O + NADP + 3,4-dihydroxy-5-all-trans-nonaprenylbenzoate  (mitochondria_0)
   Genes: Cagra.0026s0032.1

2. 3-nonaprenyl-4,5-dihydroxybenzoate methyltransferase, EC 2.1.1.114
   S-Adenosyl-L-methionine + 3,4-dihydroxy-5-all-trans-nonaprenylbenzoate <=> S-Adenosyl-homocysteine + H+ + 3-(3,7,11,15,19,23-nonamethyltetracosa-2,6,10,14,18,22-hexaenyl) -4-hydroxy-5-methoxy-benzoic acid  (mitochondria_0)
   Genes: Cagra.3217s0013.1

3. RXN-9284, EC 4.1.1.-
   H+ + 3-(3,7,11,15,19,23-nonamethyltetracosa-2,6,10,14,18,22-hexaenyl) -4-hydroxy-5-methoxy-benzoic acid => CO2 + 2-methoxy-6-(all-trans-nonaprenyl)phenol  (mitochondria_0)
   Genes: unknown gene